Pathway: Citrate cycle (TCA cycle) - Pseudomonas syringae CC1557
KEGG pathway psyr00020
Organism: Pseudomonas syringae CC1557 (Prokaryotes > Bacteria > other Gammaproteobacteria > Pseudomonas)
Projected from a reference pathway through KEGG orthologs, so not all of it need apply to this organism.
Class: Metabolism > Carbohydrate metabolism

Citrate cycle (TCA cycle, Krebs cycle) (module M00009, complete in this genome):
Step 1: Acetyl-CoA + Oxaloacetate <=> Citrate. Citrate + CoA <=> Acetyl-CoA + H2O + Oxaloacetate (R00351, EC 2.3.3.1). Catalysed by citrate synthase: gltA (N018_09350).
Step 2: Citrate <=> Isocitrate. Citrate <=> cis-Aconitate + H2O (R01325, EC 4.2.1.3). Catalysed by aconitate hydratase: N018_08500; aconitate hydratase 2 / 2-methylisocitrate dehydratase: N018_17645. Then: Isocitrate <=> cis-Aconitate + H2O (R01900, EC 4.2.1.3). Catalysed by aconitate hydratase: N018_08500; aconitate hydratase 2 / 2-methylisocitrate dehydratase: N018_17645. Alternatively: Citrate <=> Isocitrate (R01324, EC 4.2.1.3). Catalysed by aconitate hydratase: N018_08500; aconitate hydratase 2 / 2-methylisocitrate dehydratase: N018_17645.
Step 3: Isocitrate => 2-Oxoglutarate. Isocitrate + NADP+ <=> Oxalosuccinate + NADPH + H+ (R01899, EC 1.1.1.42). Catalysed by isocitrate dehydrogenase: N018_16015. Then: Oxalosuccinate <=> 2-Oxoglutarate + CO2 (R00268, EC 1.1.1.42). Catalysed by isocitrate dehydrogenase: N018_16015. Alternatively: Isocitrate + NADP+ <=> 2-Oxoglutarate + CO2 + NADPH + H+ (R00267, EC 1.1.1.42). Catalysed by isocitrate dehydrogenase: N018_16015.
Step 4: 2-Oxoglutarate + Enzyme N6-(lipoyl)lysine => [Dihydrolipoyllysine-residue succinyltransferase] S-succinyldihydrolipoyllysine. 2-Oxoglutarate + Thiamin diphosphate <=> 3-Carboxy-1-hydroxypropyl-ThPP + CO2 (R00621, EC 1.2.4.2). Catalysed by 2-oxoglutarate dehydrogenase E1 component: N018_09375. Then: 3-Carboxy-1-hydroxypropyl-ThPP + Enzyme N6-(lipoyl)lysine <=> [Dihydrolipoyllysine-residue succinyltransferase] S-succinyldihydrolipoyllysine + Thiamin diphosphate (R03316, EC 1.2.4.2). Catalysed by 2-oxoglutarate dehydrogenase E1 component: N018_09375. Alternatively: 2-Oxoglutarate + Enzyme N6-(lipoyl)lysine <=> [Dihydrolipoyllysine-residue succinyltransferase] S-succinyldihydrolipoyllysine + CO2 (R01700, EC 1.2.4.2). Catalysed by 2-oxoglutarate dehydrogenase E1 component: N018_09375.
Step 5: [Dihydrolipoyllysine-residue succinyltransferase] S-succinyldihydrolipoyllysine <=> Succinyl-CoA + Enzyme N6-(dihydrolipoyl)lysine. Succinyl-CoA + Enzyme N6-(dihydrolipoyl)lysine <=> CoA + [Dihydrolipoyllysine-residue succinyltransferase] S-succinyldihydrolipoyllysine (R02570, EC 2.3.1.61). Catalysed by 2-oxoglutarate dehydrogenase E2 component (dihydrolipoamide succinyltransferase): N018_09380.
Step 6: Enzyme N6-(dihydrolipoyl)lysine <=> Enzyme N6-(lipoyl)lysine. Enzyme N6-(dihydrolipoyl)lysine + NAD+ <=> Enzyme N6-(lipoyl)lysine + NADH + H+ (R07618, EC 1.8.1.4). Catalysed by dihydrolipoyl dehydrogenase: N018_09385.
Step 7: Succinyl-CoA <=> Succinate. ATP + Succinate + CoA <=> ADP + Orthophosphate + Succinyl-CoA (R00405, EC 6.2.1.5). Catalysed by succinyl-CoA synthetase alpha subunit: N018_09395; succinyl-CoA synthetase beta subunit: sucC (N018_09390). Alternatively: Succinyl-CoA + Acetate <=> Acetyl-CoA + Succinate (R10343, EC 2.8.3.18). Catalysed by succinyl-CoA:acetate CoA-transferase: N018_25345.
Step 8: Succinate <=> Fumarate. Quinone + Succinate <=> Hydroquinone + Fumarate (R02164, EC 1.3.5.1). Catalysed by succinate dehydrogenase flavoprotein subunit: sdhA (N018_09365); succinate dehydrogenase iron-sulfur subunit: sdhB (N018_09370); succinate dehydrogenase cytochrome b subunit: N018_09355; succinate dehydrogenase membrane anchor subunit: N018_09360.
Step 9: Fumarate <=> (S)-Malate. (S)-Malate <=> Fumarate + H2O (R01082, EC 4.2.1.2). Catalysed by fumarate hydratase, class I: N018_04985; fumarate hydratase, class II: fumC (N018_07115).
Step 10: (S)-Malate => Oxaloacetate. (S)-Malate + Quinone <=> Oxaloacetate + Hydroquinone (R00361, EC 1.1.5.4). Catalysed by malate dehydrogenase (quinone): N018_20770, N018_15375.

Pyruvate oxidation, pyruvate => acetyl-CoA (module M00307, complete in this genome):
Step 1: Pyruvate + Thiamin diphosphate => 2-(alpha-Hydroxyethyl)thiamine diphosphate. Pyruvate + Thiamin diphosphate <=> 2-(alpha-Hydroxyethyl)thiamine diphosphate + CO2 (R00014, EC 1.2.4.1). Catalysed by pyruvate dehydrogenase E1 component: aceE (N018_23505).
Step 2: 2-(alpha-Hydroxyethyl)thiamine diphosphate + Enzyme N6-(lipoyl)lysine <=> [Dihydrolipoyllysine-residue acetyltransferase] S-acetyldihydrolipoyllysine + Thiamin diphosphate (R03270, EC 1.2.4.1). Catalysed by pyruvate dehydrogenase E1 component: aceE.
Step 3: [Dihydrolipoyllysine-residue acetyltransferase] S-acetyldihydrolipoyllysine <=> Acetyl-CoA + Enzyme N6-(dihydrolipoyl)lysine. Acetyl-CoA + Enzyme N6-(dihydrolipoyl)lysine <=> CoA + [Dihydrolipoyllysine-residue acetyltransferase] S-acetyldihydrolipoyllysine (R02569, EC 2.3.1.12). Catalysed by pyruvate dehydrogenase E2 component (dihydrolipoyllysine-residue acetyltransferase): N018_23510.
  Alternative to steps 1-3: Pyruvate => Acetyl-CoA. Pyruvate + CoA + NAD+ <=> Acetyl-CoA + CO2 + NADH + H+ (R00209, EC 1.2.1.104). Catalysed by pyruvate dehydrogenase E1 component: aceE; dihydrolipoyl dehydrogenase: N018_09385; pyruvate dehydrogenase E2 component (dihydrolipoyllysine-residue acetyltransferase): N018_23510.
Step 4: Enzyme N6-(dihydrolipoyl)lysine <=> Enzyme N6-(lipoyl)lysine. Reaction R07618 (N018_09385), as in step 6 of module M00009.

Further reactions:
  Oxaloacetate => Phosphoenolpyruvate. ATP + Oxaloacetate <=> ADP + Phosphoenolpyruvate + CO2 (R00341, EC 4.1.1.49). Catalysed by phosphoenolpyruvate carboxykinase (ATP): N018_00825.
  Pyruvate => Oxaloacetate. ATP + Pyruvate + HCO3- <=> ADP + Orthophosphate + Oxaloacetate (R00344, EC 6.4.1.1). Catalysed by pyruvate carboxylase subunit A: N018_25560; pyruvate carboxylase subunit B: N018_25555.

Modules complete in this genome:
  Citrate cycle, first carbon oxidation, oxaloacetate => 2-oxoglutarate (M00010)
  Citrate cycle, second carbon oxidation, 2-oxoglutarate => oxaloacetate (M00011)
  Gluconeogenesis, oxaloacetate => fructose-6P (M00003)
  Citrate cycle (TCA cycle, Krebs cycle) (M00009)
  Pyruvate oxidation, pyruvate => acetyl-CoA (M00307)
  Methylcitrate cycle (M00982)
